Aminoacyl-tRNA biosynthesis in Mycoplasma gallisepticum CA06_2006.052-5-2P
Subsystem of Path2Models BMID000000142576, a genome-scale metabolic model of Mycoplasma gallisepticum CA06_2006.052-5-2P. It holds 23 reactions and 23 genes.
The model assigns no subsystems; reactions are grouped by the KEGG pathway of their KEGG reaction, so a group may be only a fragment of its pathway. Arrows are two-way because the pipeline did not curate directions.

- (6S)-5,6,7,8-tetrahydrofolate + N-formylmethionyl-tRNA(fMet) <=> 10-formyltetrahydrofolate(2-) + Met-tRNA(Met) in the intracellular. 10-Formyltetrahydrofolate:L-methionyl-tRNA N-formyltransferase (EC 2.1.2.9), encoded by HFMG06CAA_0957. KEGG R03940.
- H(+) + diphosphate(3-) + AMP + Met-tRNA(Met) <=> ATP + L-methionine zwitterion + tRNA(Met) in the intracellular. L-Methionine:tRNAMet ligase (AMP-forming) (EC 6.1.1.10), encoded by HFMG06CAA_1183. KEGG R03659.
- H(+) + ATP + L-cysteine zwitterion + tRNA(Cys) <=> diphosphate(3-) + AMP + L-cysteinyl-tRNA(Cys) in the intracellular. L-Cysteine:tRNA(Cys) ligase (AMP-forming) (EC 6.1.1.16), encoded by HFMG06CAA_5291. KEGG R03650.
- ATP + L-glutamate + tRNA(Glu) <=> diphosphate(3-) + AMP + L-glutamyl-tRNA(Glu) in the intracellular. L-glutamate:tRNA(Glu) ligase (AMP-forming) (EC 6.1.1.17, 6.1.1.24), encoded by HFMG06CAA_5576. KEGG R05578.
- H2O + ATP + L-glutamine zwitterion + L-glutamyl-tRNA(Glu) <=> 2 H(+) + ADP + L-glutamate + Gln-tRNA(Gln) + phosphate in the intracellular. Glu-tRNA(Gln):L-glutamine amido-ligase(ADP-forming) (EC 6.3.5.7), encoded by HFMG06CAA_4842 or HFMG06CAA_4850. KEGG R03905.
- H2O + ATP + L-glutamine zwitterion + L-aspartyl-tRNA(Asn) <=> 2 H(+) + ADP + L-glutamate + Asn-tRNA(Asn) + phosphate in the intracellular. Asp-tRNA(Asn):L-glutamine amido-ligase (ADP-forming) (EC 6.3.5.6), encoded by HFMG06CAA_4842 or HFMG06CAA_4850. KEGG R04212.
- H(+) + diphosphate(3-) + AMP + Asn-tRNA(Asn) <=> L-asparagine zwitterion + ATP + tRNA(Asn) in the intracellular. L-Asparagine:tRNA(Asn) ligase (AMP-forming) (EC 6.1.1.22), encoded by HFMG06CAA_1971. KEGG R03648.
- H(+) + diphosphate(3-) + AMP + L-isoleucyl-tRNA(Ile) <=> L-isoleucine zwitterion + ATP + tRNA(Ile) in the intracellular. L-Isoleucine:tRNA(Ile) ligase (AMP-forming) (EC 6.1.1.5), encoded by HFMG06CAA_2367. KEGG R03656.
- H(+) + diphosphate(3-) + AMP + L-histidyl-tRNA(His) <=> L-histidine zwitterion + ATP + tRNA(His) in the intracellular. L-Histidine:tRNA(His) ligase (AMP-forming) (EC 6.1.1.21), encoded by HFMG06CAA_1418. KEGG R03655.
- H(+) + diphosphate(3-) + AMP + L-phenylalanyl-tRNA(Phe) <=> ATP + tRNA(Phe) + L-phenylalanine in the intracellular. L-Phenylalanine:tRNA(Ala) ligase (AMP-forming) (EC 6.1.1.20), encoded by HFMG06CAA_2855 or HFMG06CAA_2865. KEGG R03660.
- 2 H(+) + diphosphate(3-) + AMP + Arg-tRNA(Arg) <=> ATP + L-argininium(1+) + tRNA(Arg) in the intracellular. L-Arginine:tRNA(Arg) ligase (AMP-forming) (EC 6.1.1.19), encoded by HFMG06CAA_0067. KEGG R03646.
- H(+) + diphosphate(3-) + AMP + glycyl-tRNA(Gly) <=> glycine + ATP + tRNA(Gly) in the intracellular. glycine:tRNA(Gly) ligase (AMP-forming) (EC 6.1.1.14), encoded by HFMG06CAA_3084. KEGG R03654.
- ATP + L-aspartate(1-) + tRNA(Asp) <=> diphosphate(3-) + AMP + L-aspartyl-tRNA(Asn) in the intracellular. L-Aspartate:tRNA(Asp) ligase (AMP-forming) (EC 6.1.1.12, 6.1.1.23), encoded by HFMG06CAA_1423. KEGG R05577.
- H(+) + diphosphate(3-) + AMP + L-seryl-tRNA(Ser) <=> ATP + L-serine + tRNA(Ser) in the intracellular. L-Serine:tRNA(Ser) ligase (AMP-forming) (EC 6.1.1.11), encoded by HFMG06CAA_5637. KEGG R03662.
- H(+) + ATP + L-serine + tRNA(Sec) <=> diphosphate(3-) + AMP + L-seryl-tRNA(Sec) in the intracellular. L-serine:tRNASec ligase (AMP-forming) (EC 6.1.1.11), encoded by HFMG06CAA_5637. KEGG R08218.
- H(+) + diphosphate(3-) + AMP + L-valyl-tRNA(Val) <=> L-valine zwitterion + ATP + tRNA(Val) in the intracellular. L-Valine:tRNAVal ligase (AMP-forming) (EC 6.1.1.9), encoded by HFMG06CAA_4481. KEGG R03665.
- H(+) + diphosphate(3-) + AMP + Ala-tRNA(Ala) <=> ATP + L-alanine zwitterion + tRNA(Ala) in the intracellular. L-Alanine:tRNA(Ala) ligase (AMP-forming) (EC 6.1.1.7), encoded by HFMG06CAA_0919. KEGG R03038.
- H(+) + ATP + L-lysinium(1+) + MNXM95609 <=> diphosphate(3-) + AMP + L-lysyl-tRNA(Lys) in the intracellular. L-Lysine:tRNALys ligase (AMP-forming) (EC 6.1.1.6), encoded by HFMG06CAA_0538. KEGG R03658.
- H(+) + diphosphate(3-) + AMP + Leu-tRNA(Leu) <=> L-leucine zwitterion + ATP + tRNA(Leu) in the intracellular. L-Leucine:tRNA(Leu) ligase (AMP-forming) (EC 6.1.1.4), encoded by HFMG06CAA_3421. KEGG R03657.
- H(+) + diphosphate(3-) + AMP + L-threonyl-tRNA(Thr) <=> L-threonine zwitterion + ATP + tRNA(Thr) in the intracellular. L-Threonine:tRNA(Thr) ligase (AMP-forming) (EC 6.1.1.3), encoded by HFMG06CAA_1303. KEGG R03663.
- H(+) + diphosphate(3-) + AMP + L-tryptophyl-tRNA(Trp) <=> ATP + tRNA(Trp) + L-tryptophan zwitterion in the intracellular. L-Tryptophan -tRNA(Trp) ligase (AMP-forming) (EC 6.1.1.2), encoded by HFMG06CAA_4280. KEGG R03664.
- H(+) + diphosphate(3-) + AMP + L-tyrosyl-tRNA(Tyr) <=> ATP + L-tyrosine zwitterion + tRNA(Tyr) in the intracellular. L-Tyrosine:tRNA(Tyr) ligase (AMP-forming) (EC 6.1.1.1), encoded by HFMG06CAA_2164. KEGG R02918.
- H(+) + diphosphate(3-) + AMP + L-prolyl-tRNA(Pro) <=> L-proline + ATP + tRNA(Pro) in the intracellular. L-proline:tRNA(Pro) ligase (AMP-forming) (EC 6.1.1.15), encoded by HFMG06CAA_1796. KEGG R03661.

Genes: HFMG06CAA_0957, HFMG06CAA_5576, HFMG06CAA_2367, HFMG06CAA_1971, HFMG06CAA_1418, HFMG06CAA_2855, HFMG06CAA_2865, HFMG06CAA_0067, HFMG06CAA_5291, HFMG06CAA_3084, HFMG06CAA_1423, HFMG06CAA_5637, HFMG06CAA_1183, HFMG06CAA_4481, HFMG06CAA_0919, HFMG06CAA_0538, HFMG06CAA_3421, HFMG06CAA_1303, HFMG06CAA_4280, HFMG06CAA_2164, HFMG06CAA_1796, HFMG06CAA_4842, HFMG06CAA_4850